Butirosin and neomycin biosynthesis in Salmonella enterica subsp. enterica serovar Typhi str. Ty2
Subsystem of Path2Models BMID000000140268, a genome-scale metabolic model of Salmonella enterica subsp. enterica serovar Typhi str. Ty2. It holds 3 reactions and 3 genes.
The model assigns no subsystems; reactions are grouped by the KEGG pathway of their KEGG reaction, so a group may be only a fragment of its pathway. Arrows are two-way because the pipeline did not curate directions.

- H(+) + beta-D-glucose 6-phosphate(2-) + ADP <=> ATP + D-glucopyranose in the intracellular. ATP:D-glucose 6-phosphotransferase (EC 2.7.1.1, 2.7.1.2), encoded by t0454.
- 2 H(+) + NADH(2-) + flavin mononucleotide <=> FMNH2 + NAD(+) in the intracellular. FMNH2:NAD+ oxidoreductase (EC 1.5.1.-, 1.5.1.29, 1.5.1.39, 1.5.1.41, 1.5.1.42), encoded by t3318.
- 2 H(+) + flavin mononucleotide + NADPH <=> FMNH2 + NADP(+) in the intracellular. FMNH2:NADP+ oxidoreductase (EC 1.5.1.-, 1.5.1.29, 1.5.1.38, 1.5.1.39), encoded by t3318 or MetaCyc_GH9O_4926_MONOMER.

Genes: t0454, t3318, MetaCyc_GH9O_4926_MONOMER